AGORA2 Shigella flexneri 1485 80: Reactions with no subsystem
Organism: Shigella flexneri 1485 80
36 reactions and 13 genes.

- ADP [cytosol] + 4 proton [periplasm] + hydrogenphosphate [cytosol] => ATP [cytosol] + Water [cytosol] + 3 proton [cytosol]. ATP synthase (four protons for one ATP), periplasmatic, no gene assigned.
- 2 proton [cytosol] + 0.5 O2 [cytosol] + Ubiquinol-8 [cytosol] => Water [cytosol] + 2 proton [periplasm] + Ubiquinone-8 [cytosol]. cytochrome oxidase bd (ubiquinol-8: 2 protons), periplasmatic, no gene assigned.
- Formate [cytosol] + 3 proton [cytosol] + Ubiquinone-8 [cytosol] => Carbon dioxide [cytosol] + 2 proton [periplasm] + Ubiquinol-8 [cytosol]. formate dehydrogenase (quinone-8: 2 protons), periplasmatic, no gene assigned.
- Reduced FMN + Isethionic acid + O2 => FMN + glycolaldehyde + Water + proton + Sulfite in the cytosol. FMNH2-dependent monooxygenase (EC 1.14.14.5), encoded by SF148580_RS13075 or SF148580_RS13070.
- Reduced FMN + methanesulfonate + O2 => formaldehyde + FMN + Water + proton + Sulfite in the cytosol. FMNH2-dependent monooxygenase (methanesulfonate) (EC 1.14.14.34, 1.14.14.5, 1.14.14.), encoded by SF148580_RS13070 or SF148580_RS13075.
- ethanesulfonate + Reduced FMN + O2 => Acetaldehyde + FMN + Water + proton + Sulfite in the cytosol. FMNH2-dependent monooxygenase (ethanesulfonate), encoded by SF148580_RS13075 or SF148580_RS13070.
- butanesulfonate + Reduced FMN + O2 => Butanal + FMN + Water + proton + Sulfite in the cytosol. FMNH2-dependent monooxygenase (butanesulfonate) (EC 1.14.14.5), encoded by SF148580_RS13075 or SF148580_RS13070.
- Reduced FMN + hexanesulfonate + O2 => FMN + Water + proton + hexanal + Sulfite in the cytosol. FMN-dependent monooxygenase (hexanesulfonate), encoded by SF148580_RS13070 or SF148580_RS13075.
- Reduced FMN + O2 + sulfoacetate => FMN + glyoxylate + Water + proton + Sulfite in the cytosol. FMNH2-dependent monooxygenase (sulfoacetate), encoded by SF148580_RS13070 or SF148580_RS13075.
- Reduced ferredoxin + Nicotinamide adenine dinucleotide phosphate => Oxidized ferredoxin + proton + Nicotinamide adenine dinucleotide phosphate - reduced in the cytosol. frdo (EC 1.18.1.2), encoded by SF148580_RS20920.
- Hydrogen [cytosol] + 2 proton [cytosol] + Ubiquinone-8 [cytosol] => 2 proton [periplasm] + Ubiquinol-8 [cytosol]. hydrogenase (ubiquinone-8: 2 protons), periplasmatic, no gene assigned.
- proton + Nicotinamide adenine dinucleotide - reduced + Ubiquinone-8 => Nicotinamide adenine dinucleotide + Ubiquinol-8 in the cytosol. NADH dehydrogenase (ubiquinone-8 ) (EC 1.6.5.3), encoded by SF148580_RS06445.
- 4.5 proton [cytosol] + Nicotinamide adenine dinucleotide - reduced [cytosol] + Ubiquinone-8 [cytosol] => 3.5 proton [periplasm] + Nicotinamide adenine dinucleotide [cytosol] + Ubiquinol-8 [cytosol]. NADH dehydrogenase (ubiquinone-8 & 3.5 protons), periplasmatic, no gene assigned.
- 2 proton [cytosol] + Nitrate [cytosol] + Ubiquinol-8 [cytosol] => Water [cytosol] + 2 proton [periplasm] + Nitrite [cytosol] + Ubiquinone-8 [cytosol]. Nitrate reductase (Ubiquinol-8), periplasmatic, no gene assigned.
- 5 proton + 3 Nicotinamide adenine dinucleotide - reduced + Nitrite => 2 Water + 3 Nicotinamide adenine dinucleotide + Ammonium in the cytosol. nitrite Reductase (NADH) (EC 1.7.1.15), encoded by 766155.3.4772_50.peg.
- 5 proton + 3 Nicotinamide adenine dinucleotide phosphate - reduced + Nitrite => 2 Water + 3 Nicotinamide adenine dinucleotide phosphate + Ammonium in the cytosol. Nitrite reductase (NADP) (EC 1.7.1.4), encoded by 766155.3.4772_50.peg.
- Nitrate [periplasm] + Ubiquinol-8 [cytosol] => Water [periplasm] + Nitrite [periplasm] + Ubiquinone-8 [cytosol]. Respiratory nitrate reductase, periplasmic (Ubiquinol), periplasmatic, no gene assigned.
- 2 proton [periplasm] + 3 Menaquinol 8 [cytosol] + Nitrite [periplasm] => 2 Water [periplasm] + 3 Menaquinone 8 [cytosol] + Ammonium [periplasm]. Ammonia-forming cytochrome c nitrite reductase, periplasmic (Menaquinol), periplasmatic, no gene assigned.
- Hydrogen [cytosol] + 2 proton [cytosol] + Menaquinone 8 [cytosol] => 2 proton [periplasm] + Menaquinol 8 [cytosol]. Hydrogenase (menaquinone8: 2 protons), periplasmatic, no gene assigned.
- 4 proton [cytosol] + Menaquinol 8 [cytosol] + 0.5 O2 [cytosol] => Water [cytosol] + 4 proton [periplasm] + Menaquinone 8 [cytosol]. Cytochrome oxidase, proton pump (Menaquinol), periplasmatic, no gene assigned.
- proton + Menaquinone 8 + Nicotinamide adenine dinucleotide - reduced => Menaquinol 8 + Nicotinamide adenine dinucleotide in the cytosol. NADH dehydrogenase (menaquinone-8 & 0 protons) (EC 1.6.5.3), encoded by SF148580_RS06445.
- 2 proton [cytosol] + Menaquinol 8 [cytosol] + 0.5 O2 [cytosol] => Water [cytosol] + 2 proton [periplasm] + Menaquinone 8 [cytosol]. cytochrome oxidase bd (menaquinol-8: 2 protons), periplasmatic, no gene assigned.
- 0.0030965 10-Formyltetrahydrofolate + 0.0030965 2-Demethylmenaquinone 8 + 0.0030965 5-Methyltetrahydrofolate + 0.0030965 acyl carrier protein + 0.025011 Peptidoglycan polymer (n subunits) + 0.0030965 Adenosylcobalamin + 0.42793 L-alanine + 0.0030965 S-Adenosyl-L-methionine + 0.2467 L-arginine + 0.20083 L-asparagine + 0.20083 L-aspartate + 40.1102 ATP + 0.0030965 calcium(2+) + 0.0030965 Chloride + 0.010648 cardiolipin (tetraoctadecanoyl, n-C18:0) + 0.010648 cardiolipin (14-methyl-hexadecanoyl, anteiso-C17) + 0.010648 cardiolipin (15-methyl-hexadecanoyl, iso-C17) + 0.0030965 Coenzyme A + 0.0030965 Co2+ + 0.025011 core oligosaccharide lipid A + 0.084104 CTP + 0.0030965 Cu2+ + 0.076147 L-cysteine + 0.015668 dATP + 0.016373 dCTP + 0.016373 dGTP + DNA replication + 0.02504 dTDP-L-rhamnose + 0.015668 dTTP + 0.0030965 Flavin adenine dinucleotide oxidized + 0.0030965 Fe2+ + 0.0030965 Fe3+ + 0.21909 L-glutamine + 0.21909 L-glutamate + 0.50987 Glycine + 0.0030965 Reduced glutathione + 0.13541 GTP + 35.5403 Water + 0.079264 L-histidine + 0.2418 L-isoleucine + 0.0030965 potassium + 0.02504 KDO(2)-lipid IV(A) with laurate + 0.37539 L-leucine + 0.28544 L-lysine + 0.1278 L-methionine + 0.0030965 magnesium + 0.0030965 Mn2+ + 0.0030965 Menaquinone 8 + 0.0030965 Nicotinamide adenine dinucleotide + 0.0030965 Nicotinamide adenine dinucleotide phosphate + 0.010648 phosphatidylethanolamine (dioctadecanoyl, n-C18:0) + 0.010648 Phosphatidylethanolamine (14-methyl-hexadecanoyl, anteiso-C17) + 0.010648 Phosphatidylethanolamine (15-methyl-hexadecanoyl, iso-C17) + 0.010648 Phosphatidylglycerol (dioctadecanoyl, n-C18:0) + 0.010648 Phosphatidylglycerol (14-methyl-hexadecanoyl, anteiso-C17) + 0.010648 Phosphatidylglycerol (15-methyl-hexadecanoyl, iso-C17) + 0.15452 L-phenylalanine + 0.0030965 Protoheme + 0.18435 L-proline + Protein biosynthesis + 0.0030965 Putrescine + 0.0030965 Pyridoxal 5-phosphate + 0.0030965 Ubiquinone-8 + 0.0030965 Riboflavin + RNA transcription + 0.17946 L-serine + 0.0030965 Siroheme + 0.0030965 sulfate + 0.0030965 Spermidine + 0.0030965 5,6,7,8-Tetrahydrofolate + 0.0030965 Thiamine diphosphate + 0.21107 L-threonine + 0.047202 L-tryptophan + 0.12068 L-tyrosine + 0.025011 Undecaprenyl diphosphate + 0.090832 UTP + 0.35223 L-valine + 0.0030965 Zinc => 0.025011 Peptidoglycan polymer (n-1 subunits) + 40 ADP + 0.0030965 apoprotein + Produced biomass + 0.0030965 Cobinamide + 0.0030965 5,6-Dimethylbenzimidazole + 40 proton + 39.9969 hydrogenphosphate + 0.4846 Diphosphate in the cytosol. bio1, no gene assigned.
- Dimethyl sulfoxide + Menaquinol 8 => Dimethyl sulfide + Water + Menaquinone 8 in the cytosol. Dimethyl sulfoxide reductase (Menaquinol 8) (EC 1.8.5.3), encoded by SF148580_RS13010 and SF148580_RS13015 and (SF148580_RS05410 or SF148580_RS05415).
- Dimethyl sulfoxide [periplasm] + Menaquinol 8 [cytosol] => Dimethyl sulfide [periplasm] + Water [periplasm] + Menaquinone 8 [cytosol]. Dimethyl sulfoxide reductase (Menaquinol), periplasmatic, no gene assigned.
- 2 proton [cytosol] + Menaquinol 8 [cytosol] + Nitrate [cytosol] => Water [cytosol] + 2 proton [periplasm] + Menaquinone 8 [cytosol] + Nitrite [cytosol]. Nitrate reductase (Menaquinol-8), periplasmatic, no gene assigned.
- Menaquinol 8 [cytosol] + Nitrate [periplasm] => Water [periplasm] + Menaquinone 8 [cytosol] + Nitrite [periplasm]. Respiratory nitrate reductase, periplasmic (Menaquinol), periplasmatic, no gene assigned.
- 2 proton [periplasm] + Nitrite [periplasm] + 3 Ubiquinol-8 [cytosol] => 2 Water [periplasm] + Ammonium [periplasm] + 3 Ubiquinone-8 [cytosol]. Ammonia-forming cytochrome c nitrite reductase, periplasmic (Ubiquinol), periplasmatic, no gene assigned.
- proton + Menaquinol 8 + Trimethylamine N-oxide => Water + Menaquinone 8 + trimethylamine in the cytosol. Trimethylamine N-oxide reductase (menaquinol 8) (EC 1.6.6.9), encoded by SF148580_RS13015 and SF148580_RS13010 and (SF148580_RS05410 or SF148580_RS05415).
- proton [periplasm] + Menaquinol 8 [cytosol] + Trimethylamine N-oxide [periplasm] => Water [periplasm] + Menaquinone 8 [cytosol] + trimethylamine [periplasm]. Trimethylamine N-oxide reductase menaquinol 8 (extracellular) irreversible, periplasmatic, no gene assigned.
- 2-Demethylmenaquinol 8 [cytosol] + proton [periplasm] + Trimethylamine N-oxide [periplasm] <=> 2-Demethylmenaquinone 8 [cytosol] + Water [periplasm] + trimethylamine [periplasm]. Trimethylamine N-oxide reductase demethylmenaquinol 8 (extracellular), periplasmatic, no gene assigned.
- 2-Demethylmenaquinone 8 + Hydrogen => 2-Demethylmenaquinol 8 in the cytosol. Hydrogenase (Demethylmenaquinone-8: 2 protons) (EC 1.12.99.6), encoded by (SF148580_RS18520 or SF148580_RS05675) and (SF148580_RS05670 or SF148580_RS18535).
- 2-Demethylmenaquinol 8 + Dimethyl sulfoxide => 2-Demethylmenaquinone 8 + Dimethyl sulfide + Water in the cytosol. Dimethyl sulfoxide reductase (Demethylmenaquinol 8) (EC 1.8.5.3), encoded by SF148580_RS13015 and SF148580_RS13010 and (SF148580_RS05410 or SF148580_RS05415).
- 2-Demethylmenaquinone 8 + proton + Nicotinamide adenine dinucleotide - reduced => 2-Demethylmenaquinol 8 + Nicotinamide adenine dinucleotide in the cytosol. NADH dehydrogenase (demethylmenaquinone-8 & 0 protons) (EC 1.6.5.3), encoded by SF148580_RS06445.
- 2-Demethylmenaquinol 8 [cytosol] + Dimethyl sulfoxide [periplasm] => 2-Demethylmenaquinone 8 [cytosol] + Dimethyl sulfide [periplasm] + Water [periplasm]. Dimethyl sulfoxide reductase (2-demethylmenaquinone), periplasmatic, no gene assigned.
- 2-Demethylmenaquinol 8 + proton + Trimethylamine N-oxide => 2-Demethylmenaquinone 8 + Water + trimethylamine in the cytosol. Trimethylamine N-oxide reductase (demethylmenaquinol 8) (EC 1.6.6.9), encoded by SF148580_RS13015 and SF148580_RS13010 and (SF148580_RS05410 or SF148580_RS05415).